One subsystem of Generic genome-scale metabolic model of Homo sapiens (QuantitativeBiology/ai-hackathon-humangem), a genome-scale metabolic model of Homo sapiens: 43 reactions and 69 genes.

- ethanol + NAD+ → acetaldehyde + H+ + NADH in the cytosol. ethanol:NAD+ oxidoreductase (EC 1.1.1.1, 1.1.1.71), encoded by ADH6 or ADH1A or ADH7 or ADH1B or ADH5 or ADH4 or ADH1C. PMID 10868354, 12491384, 12818203, 14674758, 15289102, 15299346, 15327949, 15682493, 15713978.
- acetaldehyde + H2O + NADP+ → acetate + 2 H+ + NADPH in the cytosol. Acetaldehyde:NADP+ oxidoreductase (EC 1.2.1.5), encoded by ALDH3B1 or ALDH3A1 or ALDH3B2. PMID 16411662, 2060039, 7779080, 8155713, 8605195, 9228057.
- acetate + ATP + CoA → acetyl-CoA + AMP + PPi in the cytosol. Acetate:CoA ligase (AMP-forming) (EC 6.2.1.1), encoded by ACSS2. PMID 10843999, 11150295, 2884217, 4737256, 5995.
- acetate + ATP + H+ → acetyl adenylate + PPi in the cytosol. ATP:acetate adenylyltransferase (EC 6.2.1.1), encoded by ACSS2. PMID 10843999, 14086739, 238571, 2901103.
- acetyl adenylate + CoA → acetyl-CoA + AMP + H+ in the cytosol. acetyl adenylate:CoA acetyltransferase (EC 6.2.1.1), encoded by ACSS2. PMID 10843999, 14086739, 238571, 2901103.
- ethanol + NADP+ → acetaldehyde + H+ + NADPH in the cytosol. Ethanol:NADP+ oxidoreductase (EC 1.1.1.2), encoded by AKR1A1.
- H+ + NADH + pyruvate ⇌ L-lactate + NAD+ in the peroxisome. (S)-Lactate:NAD+ oxidoreductase (EC 1.1.1.27), encoded by LDHB or LDHA. PMID 12042361, 17045662, 7449128, 9927705, 25247702.
- DHAP + erythrose-4-phosphate → sedoheptulose-1,7-bisphosphate in the cytosol. sedoheptulose 1,7-bisphosphate D-glyceraldehyde-3-phosphate-lyase (EC 4.1.2.13), encoded by ALDOC or ALDOB. PMID 10214945, 2198022, 4052378, 4084320, 6952783.
- H2O + methylglyoxal + NADP+ → 2 H+ + NADPH + pyruvate in the cytosol. 2-Oxopropanal:NADP+ oxidoreductase (EC 1.2.1.49), no gene assigned. PMID 20958, 4383524, 4391087, 6014, 7107625, 7107626, 7144586, 7763257, 7993370.
- H+ + NADH + pyruvate ⇌ L-lactate + NAD+ in the cytosol. (S)-Lactate:NAD+ oxidoreductase (EC 1.1.1.27), encoded by LDHB or LDHA or LDHC or LDHAL6A or LDHAL6B. PMID 12042361, 17045662, 7449128, 9927705.
- 2-phospho-D-glycerate ⇌ H2O + PEP in the cytosol. 2-phospho-D-glycerate hydro-lyase (phosphoenolpyruvate-forming) (EC 4.2.1.11), encoded by ENO1 or ENO3 or ENO2. PMID 3536714, 7357031.
- ADP + H+ + PEP → ATP + pyruvate in the cytosol. ATP:pyruvate 2-O-phosphotransferase (EC 2.7.1.40), encoded by PKM or PKLR. PMID 1009117, 7154942.
- 2-phospho-D-glycerate ⇌ 3-phospho-D-glycerate in the cytosol. D-phosphoglycerate 2,3-phosphomutase (EC 5.4.2.11), encoded by PGAM2 or PGAM1 or BPGM or PGAM4. PMID 2840859, 6322090, 9688259.
- 1,3-bisphospho-D-glycerate + ADP ⇌ 3-phospho-D-glycerate + ATP in the cytosol. ATP:3-phospho-D-glycerate 1-phosphotransferase (EC 2.7.2.3), encoded by CRISP3 or PGK1 or PGK2. PMID 367367, 4203909.
- 1,3-bisphospho-D-glycerate + H2O → 3-phospho-D-glycerate + H+ + Pi in the cytosol. 3-Phospho-D-glyceroyl phosphate phosphohydrolase (EC 3.6.1.7), encoded by ACYP1 or ACYP2.
- 1,3-bisphospho-D-glycerate → 2,3-bisphospho-D-glycerate + H+ in the cytosol. 3-phospho-D-glycerate 1,2-phosphomutase (EC 5.4.2.11, 5.4.2.4), encoded by PGAM2 or PGAM1 or BPGM or PGAM4.
- 2,3-bisphospho-D-glycerate + H2O → 3-phospho-D-glycerate + Pi in the cytosol. 2,3-bisphospho-D-glycerate 2-phosphohydrolase (EC 3.6.1.7), encoded by ACYP1 or ACYP2.
- 1,3-bisphospho-D-glycerate + H+ + NADH ⇌ D-glyceraldehyde 3-phosphate + NAD+ + Pi in the cytosol. D-glyceraldehyde-3-phosphate:NAD+ oxidoreductase (phosphorylating) (EC 1.2.1.12), encoded by GAPDHS or GAPDH. PMID 12027953, 14993695, 3370218, 7144574.
- DHAP + D-glyceraldehyde 3-phosphate ⇌ fructose-1,6-bisphosphate in the cytosol. fructose-bisphosphate aldolase (DHAP) (EC 4.1.2.13), encoded by ALDOC or ALDOB or ALDOA. PMID 10641038, 10797566, 12417303, 12676688, 1392515, 2752067.
- fructose-1,6-bisphosphate + H2O → fructose-6-phosphate + Pi in the cytosol. D-Fructose-1,6-bisphosphate 1-phosphohydrolase (EC 3.1.3.11), encoded by FBP2 or FBP1. PMID 15295071, 214743, 3032541.
- fructose-6-phosphate + UTP → fructose-1,6-bisphosphate + H+ + UDP in the cytosol. UTP:D-fructose-6-phosphate 1-phosphotransferase (EC 2.7.1.11), encoded by PFKP or PFKL or PFKM. PMID 11945275, 4276999.
- ATP + fructose-6-phosphate → ADP + fructose-1,6-bisphosphate + H+ in the cytosol. ATP:D-fructose-6-phosphate 1-phosphotransferase (EC 2.7.1.11), encoded by PFKP or PFKL or PFKM. PMID 12049998, 5667967.
- fructose-6-phosphate ⇌ glucose-6-phosphate in the cytosol. D-glucose-6-phosphate aldose-ketose-isomerase (EC 5.3.1.9), encoded by GPI. PMID 2272676, 2843500.
- glucose-1-phosphate ⇌ glucose-6-phosphate in the cytosol. alpha-D-glucose 1,6-phosphomutase (EC 5.4.2.2, 5.4.2.5, 5.4.2.6), encoded by PGM1 or PGM2. PMID 600270.
- DHAP ⇌ D-glyceraldehyde 3-phosphate in the cytosol. D-glyceraldehyde-3-phosphate aldose-ketose-isomerase (EC 5.3.1.1), encoded by TPI1. PMID 1168838, 15262334, 15522269, 1959537, 2339591.
- acetaldehyde + H2O + NAD+ → acetate + 2 H+ + NADH in the mitochondria. Acetaldehyde:NAD+ oxidoreductase (EC 1.2.1.3), encoded by ALDH3A2 or ALDH2 or ALDH1B1 or ALDH9A1 or ALDH7A1.
- acetate + ATP + CoA → acetyl-CoA + AMP + PPi in the mitochondria. Acetate:CoA ligase (AMP-forming) (EC 6.2.1.1), encoded by ACSS3 or ACSS1. PMID 10843999, 11150295, 2884217, 4737256, 5995.
- ethanol + H2O2 → acetaldehyde + 2 H2O in the peroxisome. catalase (ethanol) (EC 1.11.1.6), encoded by CAT.
- ethanol + H+ + NADPH + O2 → acetaldehyde + 2 H2O + NADP+ in the cytosol. cytochrome P450 (ethanol) (EC 1.14.14.1), encoded by CYP2E1.
- alpha-D-glucose → beta-D-glucose in the nucleus. MAR20035 (EC 5.1.3.3), encoded by GALM.
- alpha-D-glucose → beta-D-glucose in the cytosol. MAR20036 (EC 5.1.3.3), encoded by GALM.
- beta-D-glucose ⇌ glucose in the cytosol. D-glucose 1-epimerase (EC 5.1.3.3), encoded by GALM.
- ATP + glucose → ADP + glucose-6-phosphate + H+ in the cytosol. ATP:D-glucose 6-phosphotransferase (EC 2.7.1.1, 2.7.1.2, 2.7.1.147), encoded by GCK or HKDC1 or HK1 or HK2 or HK3. PMID 16906315, 7061426, 7150652, 8717435.
- ADP + glucose → AMP + glucose-6-phosphate + H+ in the cytosol. ADP:D-glucose 6-phosphotransferase (EC 2.7.1.147), encoded by ADPGK.
- H2O + NADP+ + octanal → 2 H+ + NADPH + octanoic acid in the cytosol. MAR20037 (EC 1.2.1.3, 1.2.1.5), encoded by ALDH3B1.
- H2O + NADP+ + hexanal → 2 H+ + hexanoic acid + NADPH in the cytosol. MAR20040 (EC 1.2.1.3, 1.2.1.5), encoded by ALDH3B1.
- 4-hydroxy-2-nonenal + H2O + NADP+ → 2 H+ + NADPH + (E)-4-hydroxynon-2-enoate in the cytosol. MAR20041 (EC 1.2.1.-), encoded by ALDH3B1.
- H2O + NADP+ + (2E)-octenal → 2 H+ + NADPH + (2E)-octenoate in the cytosol. MAR20042 (EC 1.2.1.5), encoded by ALDH3B1.
- H2O + NAD+ + (2E)-octenal → 2 H+ + NADH + (2E)-octenoate in the cytosol. MAR20043 (EC 1.2.1.-), encoded by ALDH3B1.
- 2-(alpha-hydroxyethyl)thiamine-diphosphate + lipoamide → S-acetyldihydrolipoamide + thiamin-PP in the mitochondria. MAR20069, encoded by (PDHA1 and PDHB and DLAT) or (PDHA2 and PDHB and DLAT).
- CoA + S-acetyldihydrolipoamide → acetyl-CoA + dihydrolipoamide in the mitochondria. acetyl-CoA:enzyme N6-(dihydrolipoyl)lysine S-acetyltransferase (EC 2.3.1.12), encoded by PDHX and DLAT. PMID 12108679, 14741190.
- glucose-6-phosphate + H2O → glucose + Pi in the endoplasmic reticulum. D-Glucose-6-phosphate phosphohydrolase (EC 3.1.3.9), encoded by G6PC1 or G6PC3 or G6PC2. PMID 12101013, 12485600, 1662952, 6291517, 6321405, 6935637.
- carbamoyl-phosphate + glucose → CO2 + glucose-6-phosphate + NH3 in the endoplasmic reticulum. glucose-6-phosphatase (carbamoyl-phosphate) (EC 3.1.3.9), encoded by G6PC2.

Subsystem: Glycolysis / Gluconeogenesis